One subsystem of The Consensus Genome-Scale Metabolic Model of Yeast (hongzhonglu/digital_cell_course), a genome-scale metabolic model of Saccharomyces cerevisiae S288C: 21 reactions and 14 genes.

- D-erythrose 4-phosphate + H2O + phosphoenolpyruvate → 7-phospho-2-dehydro-3-deoxy-D-arabino-heptonic acid + phosphate in the mitochondrion. 2-deoxy-D-arabino-heptulosonate 7-phosphate synthetase (EC 2.5.1.54), encoded by ARO3 [YDR035W] or ARO4 [YBR249C]. KEGG R01826; MetaNetX MNXR97218.
- D-erythrose 4-phosphate + H2O + phosphoenolpyruvate → 7-phospho-2-dehydro-3-deoxy-D-arabino-heptonic acid + phosphate in the cytoplasm. 3-deoxy-D-arabino-heptulosonate 7-phosphate synthetase (EC 2.5.1.54), encoded by ARO4 [YBR249C] or ARO3 [YDR035W]. PMID 2880280. KEGG R01826; MetaNetX MNXR97218.
- 7-phospho-2-dehydro-3-deoxy-D-arabino-heptonic acid → 3-dehydroquinate + phosphate in the cytoplasm. 3-dehydroquinate synthase (EC 1.1.1.25, 2.5.1.19, 2.7.1.71, 4.2.1.10, 4.2.3.4), encoded by ARO1 [YDR127W]. PMID 6355828. KEGG R03083; MetaNetX MNXR97447.
- 3-dehydroquinate → 3-dehydroshikimate + H2O in the cytoplasm. 3-dehydroquinate dehydratase (EC 1.1.1.25, 2.5.1.19, 2.7.1.71, 4.2.1.10, 4.2.3.4), encoded by ARO1 [YDR127W]. KEGG R03084; MetaNetX MNXR97449.
- 3-dehydroshikimate + H+ + NADPH → NADP(+) + shikimate in the cytoplasm. shikimate dehydrogenase (EC 1.1.1.25, 2.5.1.19, 2.7.1.71, 4.2.1.10, 4.2.3.4), encoded by ARO1 [YDR127W]. PMID 6355828. KEGG R02413; MetaNetX MNXR104378.
- NADP(+) + prephenate → 3-(4-hydroxyphenyl)pyruvate + CO2 + NADPH in the cytoplasm. prephenate dehydrogenase (NADP) (EC 1.3.1.13), encoded by TYR1 [YBR166C]. PMID 2697638. KEGG R01730; MetaNetX MNXR103122.
- 3-(4-hydroxyphenyl)pyruvate + L-alanine ⇌ L-tyrosine + pyruvate in the cytoplasm. tyrosine transaminase (EC 2.6.1.57, 2.6.1.7), encoded by ARO9 [YHR137W]. PMID 9491082, 9491083. KEGG R00734; MetaNetX MNXR105000.
- L-phenylalanine + pyruvate ⇌ keto-phenylpyruvate + L-alanine in the cytoplasm. phenylalanine transaminase (EC 2.6.1.58, 2.6.1.7), encoded by ARO9 [YHR137W]. PMID 9491082, 9491083. KEGG R00692; MetaNetX MNXR125716. MetaNetX ID curated (PR #220) | KEGG ID curated (PR #220)
- 2-oxoglutarate + L-phenylalanine ⇌ keto-phenylpyruvate + L-glutamate in the cytoplasm. phenylalanine transaminase (EC 2.6.1.39, 2.6.1.57), encoded by ARO8 [YGL202W]. PMID 9491082, 9491083. KEGG R00694; MetaNetX MNXR126234. MetaNetX ID curated (PR #220)
- keto-phenylpyruvate + L-tryptophan → indole-3-pyruvate + L-phenylalanine in the cytoplasm. tryptophan transaminase (EC 2.6.1.57, 2.6.1.7), encoded by ARO9 [YHR137W]. PMID 9491082, 9491083. KEGG R00684; MetaNetX MNXR104947.
- ATP + shikimate → 3-phosphoshikimic acid + ADP + H+ in the cytoplasm. shikimate kinase (EC 1.1.1.25, 2.5.1.19, 2.7.1.71, 4.2.1.10, 4.2.3.4), encoded by ARO1 [YDR127W]. PMID 6355828. KEGG R02412; MetaNetX MNXR104379.
- 3-phosphoshikimic acid + phosphoenolpyruvate → 5-O-(1-carboxyvinyl)-3-phosphoshikimic acid + phosphate in the cytoplasm. 3-phosphoshikimate 1-carboxyvinyltransferase (EC 1.1.1.25, 2.5.1.19, 2.7.1.71, 4.2.1.10, 4.2.3.4), encoded by ARO1 [YDR127W]. PMID 6355828. KEGG R03460; MetaNetX MNXR103226.
- 5-O-(1-carboxyvinyl)-3-phosphoshikimic acid → chorismate + phosphate in the cytoplasm. chorismate synthase (EC 4.2.3.5), encoded by ARO2 [YGL148W]. PMID 8971708. KEGG R01714; MetaNetX MNXR96709.
- chorismate + L-glutamine → anthranilate + H+ + L-glutamate + pyruvate in the cytoplasm. anthranilate synthase (EC 4.1.3.27), encoded by TRP2 [YER090W] and TRP3 [YKL211C]. PMID 8001582. KEGG R00986; MetaNetX MNXR95843.
- anthranilate + PRPP → diphosphate + N-(5-phospho-beta-D-ribosyl)anthranilate in the cytoplasm. anthranilate phosphoribosyltransferase (EC 2.4.2.18), encoded by TRP4 [YDR354W]. KEGG R01073; MetaNetX MNXR95842.
- N-(5-phospho-beta-D-ribosyl)anthranilate → 1-(2-carboxyphenylamino)-1-deoxy-D-ribulose 5-phosphate in the cytoplasm. phosphoribosylanthranilate isomerase (EC 5.3.1.24), encoded by TRP1 [YDR007W]. PMID 348687. KEGG R03509; MetaNetX MNXR103156.
- 1-(2-carboxyphenylamino)-1-deoxy-D-ribulose 5-phosphate + H+ → 1-C-(indol-3-yl)glycerol 3-phosphate + CO2 + H2O in the cytoplasm. indole-3-glycerol-phosphate synthase (EC 4.1.1.48, 4.1.3.27), encoded by TRP3 [YKL211C]. PMID 6323449. KEGG R03508; MetaNetX MNXR100814.
- 1-C-(indol-3-yl)glycerol 3-phosphate + L-serine → glyceraldehyde 3-phosphate + H2O + L-tryptophan in the cytoplasm. tryptophan synthase (indoleglycerol phosphate) (EC 4.2.1.20), encoded by TRP5 [YGL026C]. PMID 6342605. MetaNetX MNXR132685.
- 2-oxoglutarate + L-tryptophan → indole-3-pyruvate + L-glutamate in the cytoplasm. tryptophan transaminase (EC 2.6.1.39, 2.6.1.57), encoded by ARO8 [YGL202W]. PMID 9491082, 9491083. KEGG R00684; MetaNetX MNXR104947.
- chorismate → prephenate in the cytoplasm. chorismate mutase (EC 5.4.99.5), encoded by ARO7 [YPR060C]. PMID 3027508. KEGG R01715; MetaNetX MNXR96708.
- H+ + prephenate → CO2 + H2O + keto-phenylpyruvate in the cytoplasm. prephenate dehydratase (EC 4.2.1.51), encoded by PHA2 [YNL316C]. PMID 7502583. KEGG R01373; MetaNetX MNXR126086. MetaNetX ID curated (PR #220)

Genes: ARO3, ARO4, ARO1, TRP4, TRP2, TRP3, ARO7, ARO2, ARO8, TRP1, PHA2, TYR1, TRP5, ARO9

Subsystem: Phenylalanine, tyrosine and tryptophan biosynthesis